790 (emmaatlls/git_repository_emma): PHAs Metabolism
Organism: an organism or community that the file does not name
96 reactions and 8 genes.
The model file names no subsystems; reactions are grouped by the subsystem or pathway that their identifiers have in BiGG, VMH, KEGG or MetaCyc, so a group may be only a fragment of its pathway.

1. 3 Hydroxyacyl ACPCoA Transacylase
   (R)-3-Hydroxytetradecanoyl-[acyl-carrier protein] + CoA ⇌ Acyl carrier protein + (R)-3-hydroxytetradecanoyl-coa  (cytosol)
   Genes: COMOFD_00687

2. 3 hydroxyacyl Coa dehydratase   3R  3 hydroxytetradecanoyl CoA
   (R)-3-hydroxytetradecanoyl-coa ⇌ H2O + Trans-Tetradec-2-enoyl-CoA  (cytosol)
   Genes: COMOFD_04836

3. R hydroxy acyl CoA thioesterase  C140
   (R)-3-hydroxytetradecanoyl-coa + H2O → 3 Hydroxytetradecanoic acid + CoA + H+  (cytosol)
   Genes: COMOFD_04771

4. R 3 Hydroxyacid Acyl CoA Synthetase  C140
   3 Hydroxytetradecanoic acid + ATP + CoA → (R)-3-hydroxytetradecanoyl-coa + AMP + Diphosphate  (cytosol)
   Genes: COMOFD_04262 or COMOFD_04263 or COMOFD_04565

5. 3R  3 Hydroxyacyl CoANADP oxidoreductase, EC 1.1.1.36
   3-Oxotetradecanoyl-CoA + H+ + NADPH ⇌ (R)-3-hydroxytetradecanoyl-coa + NADP+  (cytosol)
   Genes: COMOFD_04057

6. R 3 Hydroxyacid Acyl CoA Synthetase  C40
   ATP + (R)-3-Hydroxybutanoate + CoA → (R)-3-Hydroxybutyryl-CoA + AMP + Diphosphate  (cytosol)
   Genes: COMOFD_04262 or COMOFD_04263 or COMOFD_04565

7. 3 Hydroxy 4 Acetylthiobutanoyl CoA Hydrolase
   3 Hydroxy 4 acetylthiobutanyl CoA + H2O → 3 Hydroxy 4 acetylthiobutanoic acid + CoA + H+  (cytosol)
   Genes: COMOFD_04771

8. 3R  3 Hydroxyacyl CoANADP oxidoreductase, EC 1.1.1.36
   3-Oxodecanoyl-CoA + H+ + NADPH ⇌ (R)-Hydroxydecanoyl-CoA + NADP+  (cytosol)
   Genes: COMOFD_04057

9. 3 hydroxyacyl Coa dehydratase   3R  3 hydroxydecanoyl CoA
   (R)-Hydroxydecanoyl-CoA ⇌ Trans-Dec-2-enoyl-CoA + H2O  (cytosol)
   Genes: COMOFD_04836

10. R hydroxy acyl CoA thioesterase  C100
   (R)-Hydroxydecanoyl-CoA + H2O → 3 hydroxydecanoic acid + CoA + H+  (cytosol)
   Genes: COMOFD_04771

11. R 3 Hydroxyacid Acyl CoA Synthetase  C100
   3 hydroxydecanoic acid + ATP + CoA → (R)-Hydroxydecanoyl-CoA + AMP + Diphosphate  (cytosol)
   Genes: COMOFD_04262 or COMOFD_04263 or COMOFD_04565

12. 3R  3 Hydroxyacyl CoANADP oxidoreductase
   3 oxo 4Z decenoyl CoA + H+ + NADPH ⇌ 3 Hydroxy 4Z decenoyl CoA + NADP+  (cytosol)
   Genes: COMOFD_04057

13. 3 hydroxyacyl Coa dehydratase   R  3 hydroxy  4Z  decenyl CoA
   3 Hydroxy 4Z decenoyl CoA ⇌ 2 trans 4 cis decadienoyl CoA + H2O  (cytosol)
   Genes: COMOFD_04836

14. R hydroxy phenyl acyl CoA thioesterase  C101
   3 Hydroxy 4Z decenoyl CoA + H2O → 3 Hydroxy 4Z decenic acid + CoA + H+  (cytosol)
   Genes: COMOFD_04771

15. R 3 Hydroxyacid Acyl CoA Synthetase  C101
   3 Hydroxy 4Z decenic acid + ATP + CoA → 3 Hydroxy 4Z decenoyl CoA + AMP + Diphosphate  (cytosol)
   Genes: COMOFD_04262 or COMOFD_04263 or COMOFD_04565

16. R  Hydroxyacyl CoANADP oxidoreductase
   3-Oxododecanoyl-CoA + H+ + NADPH ⇌ (R)-3-Hydroxydodecanoyl-CoA + NADP+  (cytosol)
   Genes: COMOFD_04057

17. 3 hydroxyacyl Coa dehydratase   3R  3 hydroxydodecanoyl CoA
   (R)-3-Hydroxydodecanoyl-CoA ⇌ Trans-Dodec-2-enoyl-CoA + H2O  (cytosol)
   Genes: COMOFD_04836

18. R hydroxy acyl CoA thioesterase  C120
   (R)-3-Hydroxydodecanoyl-CoA + H2O → 3 Hydroxydodecanoic acid + CoA + H+  (cytosol)
   Genes: COMOFD_04771

19. R 3 Hydroxyacid Acyl CoA Synthetase  C120
   3 Hydroxydodecanoic acid + ATP + CoA → (R)-3-Hydroxydodecanoyl-CoA + AMP + Diphosphate  (cytosol)
   Genes: COMOFD_04262 or COMOFD_04263 or COMOFD_04565

20. R  Hydroxyacyl CoANADP oxidoreductase
   3 oxo 5Z dodedecenyl CoA + H+ + NADPH ⇌ (R)-Hydroxydodecanoyl-5-en-CoA + NADP+  (cytosol)
   Genes: COMOFD_04057

21. 3 hydroxyacyl Coa dehydratase   3R  3 hydroxy  5Z  dodedecenyl CoA
   (R)-Hydroxydodecanoyl-5-en-CoA ⇌ Trans cis dodedeca 2 5 dienoyl CoA + H2O  (cytosol)
   Genes: COMOFD_04836

22. R hydroxy acyl CoA thioesterase  C121
   (R)-Hydroxydodecanoyl-5-en-CoA + H2O → 3 Hydroxydodecanoic 5 en acid + CoA + H+  (cytosol)
   Genes: COMOFD_04771

23. R 3 Hydroxyacid Acyl CoA Synthetase  C121
   3 Hydroxydodecanoic 5 en acid + ATP + CoA → (R)-Hydroxydodecanoyl-5-en-CoA + AMP + Diphosphate  (cytosol)
   Genes: COMOFD_04262 or COMOFD_04263 or COMOFD_04565

24. R  Hydroxyacyl CoANADP oxidoreductase
   3 oxo 6Z dodedecenyl CoA + H+ + NADPH ⇌ 3 hydroxy 6Z dodedecenyl CoA + NADP+  (cytosol)
   Genes: COMOFD_04057

25. 3 hydroxyacyl Coa dehydratase   R  3 hydroxy  6Z  dodedecenyl CoA
   3 hydroxy 6Z dodedecenyl CoA ⇌ Trans cis dodedec 2 6 dienoyl CoA + H2O  (cytosol)
   Genes: COMOFD_04836

26. R hydroxy acyl CoA thioesterase  C121d6
   3 hydroxy 6Z dodedecenyl CoA + H2O → 3 Hydroxydodecanoic 6 en acid + CoA + H+  (cytosol)
   Genes: COMOFD_04771

27. R 3 Hydroxyacid Acyl CoA Synthetase  C121d6
   3 Hydroxydodecanoic 6 en acid + ATP + CoA → 3 hydroxy 6Z dodedecenyl CoA + AMP + Diphosphate  (cytosol)
   Genes: COMOFD_04262 or COMOFD_04263 or COMOFD_04565

28. R  Hydroxyacyl CoANADP oxidoreductase
   3 oxo 5Z tetradecenyl CoA + H+ + NADPH ⇌ 3 hydroxy 5Z tetradecenyl CoA + NADP+  (cytosol)
   Genes: COMOFD_04057

29. 3 hydroxyacyl Coa dehydratase   3R  3 hydroxy  5Z  tetradecenyl CoA
   3 hydroxy 5Z tetradecenyl CoA ⇌ H2O + Trans cis tetradeca 2 5 dienoyl CoA  (cytosol)
   Genes: COMOFD_04836

30. R hydroxy acyl CoA thioesterase  C141
   3 hydroxy 5Z tetradecenyl CoA + H2O → 3 hydroxy 5Z tetradecenic acid + CoA + H+  (cytosol)
   Genes: COMOFD_04771

31. R 3 Hydroxyacid Acyl CoA Synthetase  C141
   3 hydroxy 5Z tetradecenic acid + ATP + CoA → 3 hydroxy 5Z tetradecenyl CoA + AMP + Diphosphate  (cytosol)
   Genes: COMOFD_04262 or COMOFD_04263 or COMOFD_04565

32. R  Hydroxyacyl CoANADP oxidoreductase
   3 oxo 7Z tetradecenyl CoA + H+ + NADPH ⇌ (R)-3-hydroxy-cis-myristol-7-eoyl-CoA + NADP+  (cytosol)
   Genes: COMOFD_04057

33. 3 hydroxyacyl Coa dehydratase   3R  3 hydroxy  7Z  tetradecenyl CoA
   (R)-3-hydroxy-cis-myristol-7-eoyl-CoA ⇌ H2O + Trans cis tetradeca 2 7 dienoyl CoA  (cytosol)
   Genes: COMOFD_04836

34. R hydroxy acyl CoA thioesterase  C141
   (R)-3-hydroxy-cis-myristol-7-eoyl-CoA + H2O → 3 hydroxy cis myristol 7 en + CoA + H+  (cytosol)
   Genes: COMOFD_04771

35. R 3 Hydroxyacid Acyl CoA Synthetase  C141
   3 hydroxy cis myristol 7 en + ATP + CoA → (R)-3-hydroxy-cis-myristol-7-eoyl-CoA + AMP + Diphosphate  (cytosol)
   Genes: COMOFD_04262 or COMOFD_04263 or COMOFD_04565

36. R  Hydroxyacyl CoANADP oxidoreductase
   3 oxo 5Z 8Z tetradec dienyl CoA + H+ + NADPH ⇌ 3 hydroxy 5Z 8Z tetradecedienyl CoA + NADP+  (cytosol)
   Genes: COMOFD_04057

37. 3 hydroxyacyl Coa dehydratase   3R  3 hydroxy 5Z 8Z  tetradecedienyl CoA
   3 hydroxy 5Z 8Z tetradecedienyl CoA ⇌ H2O + Trans cis cis tetradec 2 5 8 trienoyl CoA  (cytosol)
   Genes: COMOFD_04836

38. R hydroxy acyl CoA thioesterase  C142
   3 hydroxy 5Z 8Z tetradecedienyl CoA + H2O → 3 hydroxy 5Z 8Z tetradecedienic acid + CoA + H+  (cytosol)
   Genes: COMOFD_04771

39. R 3 Hydroxyacid Acyl CoA Synthetase  C142
   3 hydroxy 5Z 8Z tetradecedienic acid + ATP + CoA → 3 hydroxy 5Z 8Z tetradecedienyl CoA + AMP + Diphosphate  (cytosol)
   Genes: COMOFD_04262 or COMOFD_04263 or COMOFD_04565

40. 3R  3 Hydroxyacyl CoANADP oxidoreductase, EC 1.1.1.36
   3-Oxohexanoyl-CoA + H+ + NADPH ⇌ (R)-Hydroxyhexanoyl-CoA + NADP+  (cytosol)
   Genes: COMOFD_04057

41. 3 hydroxyacyl Coa dehydratase   3R  3 hydroxyhexanoyl CoA
   (R)-Hydroxyhexanoyl-CoA ⇌ H2O + Trans-Hex-2-enoyl-CoA  (cytosol)
   Genes: COMOFD_04265 or COMOFD_04836

42. R hydroxy acyl CoA thioesterase  C60
   (R)-Hydroxyhexanoyl-CoA + H2O → 3 hydroxyhexanoic acid + CoA + H+  (cytosol)
   Genes: COMOFD_04771

43. R 3 Hydroxyacid Acyl CoA Synthetase  C60
   3 hydroxyhexanoic acid + ATP + CoA → (R)-Hydroxyhexanoyl-CoA + AMP + Diphosphate  (cytosol)
   Genes: COMOFD_04262 or COMOFD_04263 or COMOFD_04565

44. 3R  3 Hydroxyacyl CoANADP oxidoreductase
   3 oxoheptanoyl CoA + H+ + NADPH ⇌ 3 Hydroxyheptanoyl CoA + NADP+  (cytosol)
   Genes: COMOFD_04057

45. 3 hydroxyacyl Coa dehydratase   3R  3 hydroxyheptanoyl CoA
   3 Hydroxyheptanoyl CoA ⇌ H2O + Hep 2 enoyl CoA  (cytosol)
   Genes: COMOFD_04265 or COMOFD_04836

46. R hydroxy acyl CoA thioesterase  C70
   3 Hydroxyheptanoyl CoA + H2O → 3 hydroxyheptanoic acid + CoA + H+  (cytosol)
   Genes: COMOFD_04771

47. R 3 Hydroxyacid Acyl CoA Synthetase  C70
   3 hydroxyheptanoic acid + ATP + CoA → 3 Hydroxyheptanoyl CoA + AMP + Diphosphate  (cytosol)
   Genes: COMOFD_04262 or COMOFD_04263 or COMOFD_04565

48. 3R  3 Hydroxyacyl CoANADP oxidoreductase, EC 1.1.1.36
   3-Oxooctanoyl-CoA + H+ + NADPH ⇌ (R)-Hydroxyoctanoyl-CoA + NADP+  (cytosol)
   Genes: COMOFD_04057

49. 3 hydroxyacyl Coa dehydratase   3R  3 hydroxyoctanoyl CoA
   (R)-Hydroxyoctanoyl-CoA ⇌ H2O + Trans-Oct-2-enoyl-CoA  (cytosol)
   Genes: COMOFD_04265 or COMOFD_04836

50. R hydroxy acyl CoA thioesterase  C80
   (R)-Hydroxyoctanoyl-CoA + H2O → 3 hydroxyoctanoic acid + CoA + H+  (cytosol)
   Genes: COMOFD_04771

51. R 3 Hydroxyacid Acyl CoA Synthetase  C80
   3 hydroxyoctanoic acid + ATP + CoA → (R)-Hydroxyoctanoyl-CoA + AMP + Diphosphate  (cytosol)
   Genes: COMOFD_04262 or COMOFD_04263 or COMOFD_04565

52. 3R  3 Hydroxyacyl CoANADP oxidoreductase
   3 Oxononanoyl CoA + H+ + NADPH ⇌ 3 Hydroxynonanoyl CoA + NADP+  (cytosol)
   Genes: COMOFD_04057

53. 3 hydroxyacyl Coa dehydratase   3R  3 hydroxynonanoyl CoA
   3 Hydroxynonanoyl CoA ⇌ H2O + Nona 2 enoyl CoA  (cytosol)
   Genes: COMOFD_04265 or COMOFD_04836

54. R hydroxy acyl CoA thioesterase  C90
   3 Hydroxynonanoyl CoA + H2O → 3 hydroxynonanoic acid + CoA + H+  (cytosol)
   Genes: COMOFD_04771

55. R 3 Hydroxyacid Acyl CoA Synthetase  C90
   3 hydroxynonanoic acid + ATP + CoA → 3 Hydroxynonanoyl CoA + AMP + Diphosphate  (cytosol)
   Genes: COMOFD_04262 or COMOFD_04263 or COMOFD_04565

56. R  Hydroxyacyl CoANADP oxidoreductase
   3 Oxophenyldecanoyl CoA + H+ + NADPH ⇌ 3 Hydroxyphenyldecanoyl CoA + NADP+  (cytosol)
   Genes: COMOFD_04057

57. 3 hydroxyacyl Coa dehydratase   3R  3 hydroxyphenyldecanoyl CoA
   3 Hydroxyphenyldecanoyl CoA ⇌ H2O + Phenyl deca 2 enoyl CoA  (cytosol)
   Genes: COMOFD_04836

58. R hydroxy phenyl acyl CoA thioesterase  Phenyl C100
   3 Hydroxyphenyldecanoyl CoA + H2O → 3 Hydroxy 10 phenyldecanoic acid + CoA + H+  (cytosol)
   Genes: COMOFD_04771

59. R 3 Hydroxyacid Acyl CoA Synthetase  Phenyl C100
   3 Hydroxy 10 phenyldecanoic acid + ATP + CoA → 3 Hydroxyphenyldecanoyl CoA + AMP + Diphosphate  (cytosol)
   Genes: COMOFD_04262 or COMOFD_04263

60. R  Hydroxyacyl CoANADP oxidoreductase
   3 Oxophenylbutanoyl CoA + H+ + NADPH ⇌ 3 Hydroxyphenylbutanoyl CoA + NADP+  (cytosol)
   Genes: COMOFD_04057

61. 3 hydroxyacyl Coa dehydratase   3R  3 hydroxyphenylbutanoyl CoA
   3 Hydroxyphenylbutanoyl CoA ⇌ H2O + 4 Phenyl but 2 enoyl CoA  (cytosol)
   Genes: COMOFD_04836

62. R hydroxy phenyl acyl CoA thioesterase  Phenyl C40
   3 Hydroxyphenylbutanoyl CoA + H2O → 3 Hydroxyphenylbutanoic acid + CoA + H+  (cytosol)
   Genes: COMOFD_04771

63. R 3 Hydroxyacid Acyl CoA Synthetase  Phenyl C40
   3 Hydroxyphenylbutanoic acid + ATP + CoA → 3 Hydroxyphenylbutanoyl CoA + AMP + Diphosphate  (cytosol)
   Genes: COMOFD_04262 or COMOFD_04263

64. R  Hydroxyacyl CoANADP oxidoreductase
   3 Oxophenylpentanoyl CoA + H+ + NADPH ⇌ 3 Hydroxyphenylpentanoyl CoA + NADP+  (cytosol)
   Genes: COMOFD_04057

65. 3 hydroxyacyl Coa dehydratase   3R  3 hydroxyphenylpentanoyl CoA
   3 Hydroxyphenylpentanoyl CoA ⇌ H2O + Phenyl pent 2 enoyl CoA  (cytosol)
   Genes: COMOFD_04265 or COMOFD_04836

66. R hydroxy phenyl acyl CoA thioesterase  Phenyl C50
   3 Hydroxyphenylpentanoyl CoA + H2O → 3 Hydroxy 5 phenylpentanoic acic + CoA + H+  (cytosol)
   Genes: COMOFD_04771

67. R 3 Hydroxyacid Acyl CoA Synthetase  Phenyl C50
   3 Hydroxy 5 phenylpentanoic acic + ATP + CoA → 3 Hydroxyphenylpentanoyl CoA + AMP + Diphosphate  (cytosol)
   Genes: COMOFD_04262 or COMOFD_04263

68. R  Hydroxyacyl CoANADP oxidoreductase
   3 Oxophenylhexanoyl CoA + H+ + NADPH ⇌ 3 Hydroxyphenylhexanoyl CoA + NADP+  (cytosol)
   Genes: COMOFD_04057

69. 3 hydroxyacyl Coa dehydratase   3R  3 hydroxyphenylhexanoyl CoA
   3 Hydroxyphenylhexanoyl CoA ⇌ H2O + Phenyl hexa 2 enoyl CoA  (cytosol)
   Genes: COMOFD_04265 or COMOFD_04836

70. R hydroxy phenyl acyl CoA thioesterase  Phenyl C60
   3 Hydroxyphenylhexanoyl CoA + H2O → 3 Hydroxy 6 phenylhexanoic acid + CoA + H+  (cytosol)
   Genes: COMOFD_04771

71. R 3 Hydroxyacid Acyl CoA Synthetase  Phenyl C60
   3 Hydroxy 6 phenylhexanoic acid + ATP + CoA → 3 Hydroxyphenylhexanoyl CoA + AMP + Diphosphate  (cytosol)
   Genes: COMOFD_04262 or COMOFD_04263

72. R  Hydroxyacyl CoANADP oxidoreductase
   3 Oxophenylheptanoyl CoA + H+ + NADPH ⇌ 3 Hydroxyphenylheptanoyl CoA + NADP+  (cytosol)
   Genes: COMOFD_04057

73. 3 hydroxyacyl Coa dehydratase   3R  3 hydroxyphenylheptanoyl CoA
   3 Hydroxyphenylheptanoyl CoA ⇌ H2O + Phenyl hepta 2 enoyl CoA  (cytosol)
   Genes: COMOFD_04265 or COMOFD_04836

74. R hydroxy phenyl acyl CoA thioesterase  Phenyl C70
   3 Hydroxyphenylheptanoyl CoA + H2O → 3 Hydroxy 7 phenylheptanoic acid + CoA + H+  (cytosol)
   Genes: COMOFD_04771

75. R 3 Hydroxyacid Acyl CoA Synthetase  Phenyl C70
   3 Hydroxy 7 phenylheptanoic acid + ATP + CoA → 3 Hydroxyphenylheptanoyl CoA + AMP + Diphosphate  (cytosol)
   Genes: COMOFD_04262 or COMOFD_04263

76. R  Hydroxyacyl CoANADP oxidoreductase
   3 Oxophenyloctanoyl CoA + H+ + NADPH ⇌ 3 Hydroxyphenyloctanoyl CoA + NADP+  (cytosol)
   Genes: COMOFD_04057

77. 3 hydroxyacyl Coa dehydratase   3R  3 hydroxyphenyloctanoyl CoA
   3 Hydroxyphenyloctanoyl CoA ⇌ H2O + Phenyl octa 2 enoyl CoA  (cytosol)
   Genes: COMOFD_04265 or COMOFD_04836

78. R hydroxy phenyl acyl CoA thioesterase  Phenyl C80
   3 Hydroxyphenyloctanoyl CoA + H2O → 3 Hydroxy 8 phenyloctanoic acid + CoA + H+  (cytosol)
   Genes: COMOFD_04771

79. R 3 Hydroxyacid Acyl CoA Synthetase  Phenyl C80
   3 Hydroxy 8 phenyloctanoic acid + ATP + CoA → 3 Hydroxyphenyloctanoyl CoA + AMP + Diphosphate  (cytosol)
   Genes: COMOFD_04262 or COMOFD_04263

80. R  Hydroxyacyl CoANADP oxidoreductase
   3 Oxophenylnonanoyl CoA + H+ + NADPH ⇌ 3 Hydroxyphenylnonanoyl CoA + NADP+  (cytosol)
   Genes: COMOFD_04057

81. 3 hydroxyacyl Coa dehydratase   3R  3 hydroxyphenylnonanoyl CoA
   3 Hydroxyphenylnonanoyl CoA ⇌ H2O + Phenyl nona 2 enoyl CoA  (cytosol)
   Genes: COMOFD_04265 or COMOFD_04836

82. R hydroxy phenyl acyl CoA thioesterase  Phenyl C90
   3 Hydroxyphenylnonanoyl CoA + H2O → 3 Hydroxy 9 phenylnonanoic acid + CoA + H+  (cytosol)
   Genes: COMOFD_04771

83. R 3 Hydroxyacid Acyl CoA Synthetase  Phenyl C90
   3 Hydroxy 9 phenylnonanoic acid + ATP + CoA → 3 Hydroxyphenylnonanoyl CoA + AMP + Diphosphate  (cytosol)
   Genes: COMOFD_04262 or COMOFD_04263

84. R  Hydroxyacyl CoANADP oxidoreductase
   3 Oxo 6 acetylthiohexanoyl CoA + H+ + NADPH ⇌ 3 Hydroxy 6 acetylthiohexanoyl CoA + NADP+  (cytosol)
   Genes: COMOFD_04057

85. 3 hydroxyacyl Coa dehydratase   3R  3 hydroxy 6 acetylthiohexanoyl CoA
   3 Hydroxy 6 acetylthiohexanoyl CoA ⇌ 6 acetylthiohex 2 enoyl CoA + H2O  (cytosol)
   Genes: COMOFD_04265 or COMOFD_04836

86. R hydroxy acetylthio acyl CoA thioesterase  Acetylthio C60
   3 Hydroxy 6 acetylthiohexanoyl CoA + H2O → 3 Hydroxy 6acetylthiohexanoic acid + CoA + H+  (cytosol)
   Genes: COMOFD_04771

87. R 3 Hydroxyacid Acyl CoA Synthetase  Acetylthio C60
   3 Hydroxy 6acetylthiohexanoic acid + ATP + CoA → 3 Hydroxy 6 acetylthiohexanoyl CoA + AMP + Diphosphate  (cytosol)
   Genes: COMOFD_04262 or COMOFD_04263

88. R 3 Hydroxyacid Acyl CoA Synthetase  C160
   3 Hydroxyhexadecanoic acid + ATP + CoA → 3 Hydroxyhexadecanoyl CoA + AMP + Diphosphate  (cytosol)
   Genes: COMOFD_04262 or COMOFD_04263 or COMOFD_04565

89. 3 hydroxyacyl Coa dehydratase   3R  3 hydroxyhexadecanoyl CoA
   3 Hydroxyhexadecanoyl CoA ⇌ H2O + Trans-Hexadec-2-enoyl-CoA  (cytosol)
   Genes: COMOFD_04836

90. R hydroxy acyl CoA thioesterase  C160
   3 Hydroxyhexadecanoyl CoA + H2O → 3 Hydroxyhexadecanoic acid + CoA + H+  (cytosol)
   Genes: COMOFD_04771

91. R 3 Hydroxyacid Acyl CoA Synthetase  C50
   3 Hydroxypentanoic acid + ATP + CoA → 3 Hydroxpypentoyl CoA + AMP + Diphosphate  (cytosol)
   Genes: COMOFD_04262 or COMOFD_04263 or COMOFD_04565

92. 3 hydroxyacyl Coa dehydratase   3R  3 hydroxypentanoyl CoA
   3 Hydroxpypentoyl CoA ⇌ H2O + Pent-2-enoyl-CoA  (cytosol)
   Genes: COMOFD_04265 or COMOFD_04836

93. R hydroxy acyl CoA thioesterase  C50
   3 Hydroxpypentoyl CoA + H2O → 3 Hydroxypentanoic acid + CoA + H+  (cytosol)
   Genes: COMOFD_04771

94. R 3 Hydroxyacid Acyl CoA Synthetase  Acetylthio C40
   3 Hydroxy 4 acetylthiobutanoic acid + ATP + CoA → 3 Hydroxy 4 acetylthiobutanyl CoA + AMP + Diphosphate  (cytosol)
   Genes: COMOFD_04262 or COMOFD_04263

95. 3 hydroxyacyl Coa dehydratase   3R  3 hydroxy 4 acetylthiobutanoyl CoA
   3 Hydroxy 4 acetylthiobutanyl CoA ⇌ 4 acetylthiobut 2 enoyl CoA + H2O  (cytosol)
   Genes: COMOFD_04836

96. R hydroxy acetylthio acyl CoA thioesterase  Acetylthio C40
   3 Hydroxy 4 acetylthiobutanyl CoA + H2O → 3 Hydroxy 4 acetylthiobutanoic acid + CoA + H+  (cytosol)
   Genes: COMOFD_04771

Genes: COMOFD_00687, COMOFD_04262, COMOFD_04263, COMOFD_04565, COMOFD_04771, COMOFD_04265, COMOFD_04836, COMOFD_04057